One subsystem of Path2Models BMID000000140476, a genome-scale metabolic model of Shigella sonnei 53G: 28 reactions and 19 genes.
The model assigns no subsystems; reactions are grouped by the KEGG pathway of their KEGG reaction, so a group may be only a fragment of its pathway. Arrows are two-way because the pipeline did not curate directions.

- H2O + 1,4-dihydroxy-2-naphthoyl-CoA(4-) <=> H(+) + 4-(2'-carboxyphenyl)-4-oxobutyryl-CoA in the intracellular. 4-(2-carboxyphenyl)-4-oxobutanoyl-CoA dehydratase (cyclizing) (EC 4.1.3.36), encoded by SSON53_13570. KEGG R07263.
- diphosphate(3-) + AMP + 4-(2'-carboxyphenyl)-4-oxobutyryl-CoA <=> CoA + 2-succinatobenzoate + ATP in the intracellular. O-Succinylbenzoate:CoA ligase (AMP-forming) (EC 6.2.1.26), encoded by SSON53_13560. KEGG R04030.
- 2-succinatobenzoate + H2O <=> (1R,6R)-2-(3-carboxylatopropanoyl)-6-hydroxycyclohexa-2,4-diene-1-carboxylate in the intracellular. (1R,6R)-6-hydroxy-2-succinylcyclohexa-2,4-diene-1-carboxylate hydrolyase (2-succinylbenzoate-forming) (EC 4.2.1.113), encoded by SSON53_13565. KEGG R04031.
- (1R,6R)-2-(3-carboxylatopropanoyl)-6-hydroxycyclohexa-2,4-diene-1-carboxylate + pyruvate <=> 2-succinyl-5-enolpyruvyl-6-hydroxy-3-cyclohexene-1-carboxylate in the intracellular. 2-succinyl-6-hydroxy-2,4-cyclohexadiene-1-carboxylate synthase (EC 4.2.99.20), encoded by SSON53_13575. KEGG R08166.
- H(+) + 2-oxoglutarate + isochorismate(2-) <=> CO(2) + 2-succinyl-5-enolpyruvyl-6-hydroxy-3-cyclohexene-1-carboxylate in the intracellular. 2-succinyl-5-enolpyruvyl-6-hydroxy-3-cyclohexene-1-carboxylate synthase (EC 2.2.1.9), encoded by SSON53_13580. KEGG R08165.
- H(+) + 4-Hydroxy-3-polyprenylbenzoate <=> CO(2) + 2-Polyprenylphenol in the intracellular. 4-hydroxy-3-polyprenylbenzoate carboxy-lyase (EC 4.1.1.-), encoded by SSON53_13840 or SSON53_23075. KEGG R04985.
- H2O + NADP(+) + 2-Polyprenyl-6-hydroxyphenol <=> H(+) + dioxygen + 2-Polyprenylphenol + NADPH in the intracellular. 2-polyprenylphenol,NADPH:oxygen oxidoreductase (6-hydroxylating), encoded by SSON53_23045. KEGG R08768.
- 3-(all-trans-octaprenyl)benzene-1,2-diol + H2O + NADP(+) <=> H(+) + 2-octaprenylphenol + dioxygen + NADPH in the intracellular. R04987 (EC 1.14.13.-), encoded by SSON53_23045. KEGG R04987.
- H(+) + 4-hydroxy-3-octaprenylbenzoate <=> CO(2) + 2-octaprenylphenol in the intracellular. 3-octaprenyl-4-hydroxybenzoate carboxy-lyase (EC 4.1.1.-), encoded by SSON53_13840 or SSON53_23075. KEGG R04986.
- 1,4-dihydroxy-2-naphthoate + all-trans-Octaprenyl diphosphate <=> diphosphate(3-) + CO(2) + 2-Demethylmenaquinone in the intracellular. all-trans-polyprenyl diphosphate:1,4-dihydroxy-2-naphthoate polyprenyltransferase (EC 2.5.1.74), encoded by SSON53_23755. KEGG R05617.
- H(+) + S-adenosyl-L-homocysteine + Menaquinone <=> S-adenosyl-L-methionine + 2-Demethylmenaquinone in the intracellular. S-adenosyl-L-methione:demethylmenaquinone methyltransferase (EC 2.1.1.163), encoded by SSON53_23035. KEGG R04993.
- H(+) + S-adenosyl-L-homocysteine + 2-Polyprenyl-6-methoxyphenol <=> S-adenosyl-L-methionine + 2-Polyprenyl-6-hydroxyphenol in the intracellular. S-adenosyl-L-methionine:3-polyprenylcatechol 1-O-methyltransferase (EC 2.1.1.222), encoded by SSON53_13395. KEGG R08769.
- H(+) + 2-methoxy-6-(all-trans-octaprenyl)phenol + S-adenosyl-L-homocysteine <=> S-adenosyl-L-methionine + 3-(all-trans-octaprenyl)benzene-1,2-diol in the intracellular. S-adenosyl-L-methionine:3-(all-trans-octaprenyl)benzene-1,2-diol 2-O-methyltransferase (EC 2.1.1.222, 2.1.1.64), encoded by SSON53_13395. KEGG R04988.
- S-adenosyl-L-homocysteine + Ubiquinone <=> S-adenosyl-L-methionine + 2-Polyprenyl-3-methyl-5-hydroxy-6-methoxy-1,4-benzoquinone in the intracellular. R08781 (EC 2.1.1.114, 2.1.1.64), encoded by SSON53_13395. KEGG R08781.
- H2O + NADP(+) + 2-Polyprenyl-3-methyl-5-hydroxy-6-methoxy-1,4-benzoquinone <=> H(+) + dioxygen + NADPH + 2-Polyprenyl-3-methyl-6-methoxy-1,4-benzoquinone in the intracellular. R08775 (EC 1.14.13.-), encoded by SSON53_03320. KEGG R08775.
- S-adenosyl-L-homocysteine + 2-Polyprenyl-3-methyl-6-methoxy-1,4-benzoquinone <=> S-adenosyl-L-methionine + 2-Polyprenyl-6-methoxy-1,4-benzoquinone in the intracellular. R08774 (EC 2.1.1.201), encoded by SSON53_23035. KEGG R08774.
- H2O + 2-Polyprenyl-6-methoxy-1,4-benzoquinone <=> dioxygen + 2-Polyprenyl-6-methoxyphenol in the intracellular. R08773 (EC 1.14.13.-), encoded by SSON53_17835. KEGG R08773.
- 2-methoxy-6-(all-trans-octaprenyl)phenol + dioxygen + NADPH <=> 6-methoxy-2-octaprenyl-1,4-benzoquinone + H2O + NADP(+) in the intracellular. R04989 (EC 1.14.13.-), encoded by SSON53_17835. KEGG R04989.
- H(+) + S-adenosyl-L-homocysteine + 2-Octaprenyl-3-methyl-6-methoxy-1,4-benzoquinone <=> S-adenosyl-L-methionine + 6-methoxy-2-octaprenyl-1,4-benzoquinone in the intracellular. methyltransferase (EC 2.1.1.163, 2.1.1.201), encoded by SSON53_23035. KEGG R04990.
- H(+) + S-adenosyl-L-homocysteine + Ubiquinone-8 <=> S-adenosyl-L-methionine + 5-hydroxy-6-methoxy-3-methyl-2-octaprenyl-1,4-benzoquinone in the intracellular. R05614 (EC 2.1.1.64), encoded by SSON53_13395. KEGG R05614.
- H2O + NADP(+) + 5-hydroxy-6-methoxy-3-methyl-2-octaprenyl-1,4-benzoquinone <=> H(+) + dioxygen + NADPH + 2-Octaprenyl-3-methyl-6-methoxy-1,4-benzoquinone in the intracellular. 2-Octaprenyl-3-methyl-6-methoxy-1,4-benzoquinone ,NADPH2:oxygen oxidoreductase (EC 1.14.13.-), encoded by SSON53_03320. KEGG R06146.
- H(+) + Phylloquinone + S-adenosyl-L-homocysteine <=> S-adenosyl-L-methionine + demethylphylloquinone in the intracellular. R06859 (EC 2.1.1.163), encoded by SSON53_23035. KEGG R06859.
- 1,4-dihydroxy-2-naphthoate + Phytyl diphosphate <=> diphosphate(3-) + CO(2) + demethylphylloquinone in the intracellular. R06858 (EC 2.5.1.-), encoded by SSON53_23755. KEGG R06858.
- H(+) + diphosphate(3-) + 4-Hydroxy-3-polyprenylbenzoate <=> 4-hydroxybenzoate + all-trans-Polyprenyl diphosphate in the intracellular. Polyisopentenylpyrolinate:4-hydroxybenzoate nonaprenyltransferase (EC 2.5.1.-, 2.5.1.39), encoded by SSON53_24405. KEGG R05000.
- 4-hydroxybenzoate + pyruvate <=> chorismate(2-) in the intracellular. chorismate pyruvate-lyase (4-hydroxybenzoate-forming) (EC 4.1.3.40), encoded by SSON53_24400. KEGG R01302.
- chorismate(2-) <=> isochorismate(2-) in the intracellular. chorismate hydroxymutase (EC 5.4.4.2, 5.4.99.6), encoded by SSON53_02935 or SSON53_13585. KEGG R01717.
- 4-hydroxybenzoate + all-trans-Octaprenyl diphosphate <=> diphosphate(3-) + 4-hydroxy-3-octaprenylbenzoate in the intracellular. all-trans-octaprenyl-diphosphate:4-hydroxybenzoate 3-octaprenyltransferase (EC 2.5.1.-, 2.5.1.39), encoded by SSON53_24405. KEGG R05615.
- 2-oxoglutarate + L-tyrosine zwitterion <=> 3-(4-hydroxyphenyl)pyruvate + L-glutamate in the intracellular. L-tyrosine:2-oxoglutarate aminotransferase (EC 2.6.1.1, 2.6.1.5, 2.6.1.57, 2.6.1.9), encoded by SSON53_12310 or SSON53_24475. KEGG R00734.

Subsystem: Ubiquinone and other terpenoid-quinone biosynthesis